One subsystem of Gut microbiome atlas model msp_0774, a genome-scale metabolic model of Prevotella sp. CAG:1058 (metagenomic species pangenome msp_0774): 47 reactions.
The model file names no subsystems; reactions are grouped by the subsystem or pathway that their identifiers have in BiGG, VMH, KEGG or MetaCyc, so a group may be only a fragment of its pathway.

reaction | equation | compartment | EC | gene rule | PMID
Acetyl-CoA:carbon-dioxide ligase (ADP-forming) | ATP + Acetyl-CoA + H2CO3 <=> ADP + Phosphate + H+ + Malonyl-CoA | cytosol | 6.4.1.2 | - | -
malonyl-ACP:[acyl-carrier-protein] transferase | Malonyl-CoA + ACP <=> CoA + Malonyl-acyl-carrierprotein- | cytosol | 2.3.1.0, 2.3.1.39, 2.3.1.85, 2.3.1.86 | - | -
Octanoyl-[acyl-carrier protein]:malonyl-[acyl-carrier-protein] | H+ + Octanoyl-ACP + Malonyl-acyl-carrierprotein- => CO2 + 3-oxodecanoyl-acp + ACP | cytosol | 2.3.1.41, 2.3.1.85, 2.3.1.86, 2.3.1.179, 2.3.1.180 | - | -
(3R)-3-Hydroxydecanoyl-[acyl-carrier-protein]:NADP+ oxidoreductase | NADPH + H+ + 3-oxodecanoyl-acp => NADP + (R)-3-Hydroxydecanoyl-[acyl-carrier protein] | cytosol | 1.1.1.100, 2.3.1.85, 2.3.1.86 | - | -
(3R)-3-Hydroxybutanoyl-[acyl-carrier-protein] hydro-lyase | (R)-3-Hydroxydecanoyl-[acyl-carrier protein] <=> H2O + (2E)-Decenoyl-[acp] | cytosol | 2.3.1.85, 2.3.1.86, 4.2.1.58, 4.2.1.60, 4.2.1.61 | - | -
Decanoyl-[acyl-carrier protein]:malonyl-CoA | NADH + H+ + (2E)-Decenoyl-[acp] => NAD + Decanoyl-ACP | cytosol | 1.3.1.9, 2.3.1.86 | - | -
Decanoyl-[acyl-carrier protein]:malonyl-[acyl-carrier-protein] | H+ + Decanoyl-ACP + Malonyl-acyl-carrierprotein- => CO2 + 3-oxododecanoyl-acp + ACP | cytosol | 2.3.1.41, 2.3.1.85, 2.3.1.86, 2.3.1.179, 2.3.1.180 | - | -
(3R)-3-Hydroxydodecanoyl-[acyl-carrier-protein]:NADP+ oxidoreductase | NADPH + H+ + 3-oxododecanoyl-acp => NADP + D-3-Hydroxydodecanoyl-[acp] | cytosol | 1.1.1.100, 2.3.1.85, 2.3.1.86 | - | -
(3R)-3-Hydroxybutanoyl-[acyl-carrier-protein] hydro-lyase | D-3-Hydroxydodecanoyl-[acp] <=> H2O + (2E)-Dodecenoyl-[acp] | cytosol | 2.3.1.85, 2.3.1.86, 4.2.1.58, 4.2.1.60, 4.2.1.61 | - | -
Dodecanoyl-[acyl-carrier protein]:malonyl-CoA | NADH + H+ + (2E)-Dodecenoyl-[acp] => NAD + Dodecanoyl-ACP | cytosol | 1.3.1.9, 2.3.1.86 | - | -
dodecanoyl-[acyl-carrier-protein]:malonyl-[acyl-carrier-protein] | H+ + Dodecanoyl-ACP + Malonyl-acyl-carrierprotein- => CO2 + 3-oxotetradecanoyl-acp + ACP | cytosol | 2.3.1.41, 2.3.1.85, 2.3.1.86, 2.3.1.179, 2.3.1.180 | - | -
(3R)-3-Hydroxytetradecanoyl-[acyl-carrier-protein]:NADP+ | NADPH + H+ + 3-oxotetradecanoyl-acp => NADP + HMA | cytosol | 1.1.1.100, 2.3.1.85, 2.3.1.86 | - | -
(3R)-3-Hydroxypalmitoyl-[acyl-carrier-protein] hydro-lyase | HMA <=> H2O + (2E)-Tetradecenoyl-[acp] | cytosol | 2.3.1.85, 2.3.1.86, 4.2.1.61 | - | -
Tetradecanoyl-[acyl-carrier protein]:malonyl-CoA | NADH + H+ + (2E)-Tetradecenoyl-[acp] => NAD + Myristoyl-ACP | cytosol | 1.3.1.9, 2.3.1.86 | - | -
Tetradecanoyl-[acyl-carrier protein]:malonyl-[acyl-carrier-protein] | H+ + Myristoyl-ACP + Malonyl-acyl-carrierprotein- => CO2 + 3-oxohexadecanoyl-acp + ACP | cytosol | 2.3.1.41, 2.3.1.85, 2.3.1.86, 2.3.1.179, 2.3.1.180 | - | -
(3R)-3-Hydroxypalmitoyl-[acyl-carrier-protein]:NADP+ oxidoreductase | NADPH + H+ + 3-oxohexadecanoyl-acp => NADP + R-3-hydroxypalmitoyl-acyl-carrierprotein- | cytosol | 1.1.1.100, 2.3.1.85, 2.3.1.86 | - | -
(3R)-3-Hydroxypalmitoyl-[acyl-carrier-protein] hydro-lyase | R-3-hydroxypalmitoyl-acyl-carrierprotein- <=> H2O + (2E)-Hexadecenoyl-[acp] | cytosol | 2.3.1.85, 2.3.1.86, 4.2.1.61 | - | -
Hexadecanoyl-[acyl-carrier protein]:malonyl-CoA | NADH + H+ + (2E)-Hexadecenoyl-[acp] => NAD + hexadecanoyl-acp | cytosol | 1.3.1.9, 2.3.1.86 | - | -
Oleoyl-[acyl-carrier-protein] hydrolase | H2O + hexadecanoyl-acp => H+ + Palmitate + ACP | cytosol | 2.3.1.85, 3.1.2.14 | - | -
Palmitate:CoA ligase (AMP-forming) | ATP + CoA + H+ + Palmitate => PPi + AMP + Palmitoyl-CoA | cytosol | 6.2.1.3 | - | -
Hexadecanoyl-[acyl-carrier protein:malonyl-CoA | NADPH + H+ + (2E)-Hexadecenoyl-[acp] => NADP + hexadecanoyl-acp | cytosol | 1.3.1.10, 2.3.1.85 | - | -
fatty-acyl-ACP hydrolase | H2O + Myristoyl-ACP => H+ + Myristic acid + ACP | cytosol | 3.1.2.14 | - | -
Tetradecanoyl-[acyl-carrier protein]:malonyl-CoA | NADPH + H+ + (2E)-Tetradecenoyl-[acp] => NADP + Myristoyl-ACP | cytosol | 1.3.1.10, 2.3.1.85 | - | -
Dodecanoyl-[acyl-carrier-protein] hydrolase | H2O + Dodecanoyl-ACP => H+ + ddca + ACP | cytosol | 3.1.2.21, 3.1.2.14 | - | -
Dodecanoyl-[acyl-carrier protein]: malonyl-CoA | NADPH + H+ + (2E)-Dodecenoyl-[acp] => NADP + Dodecanoyl-ACP | cytosol | 1.3.1.10, 2.3.1.85 | - | -
fatty-acyl-ACP hydrolase | H2O + Decanoyl-ACP => H+ + Decanoate + ACP | cytosol | 3.1.2.14, 3.1.2.- | - | -
Decanoyl-[acyl-carrier protein]:malonyl-CoA | NADPH + H+ + (2E)-Decenoyl-[acp] => NADP + Decanoyl-ACP | cytosol | 1.3.1.10, 2.3.1.85 | - | -
butyryl-[acyl-carrier protein]:malonyl-[acyl-carrier-protein] | H+ + Butyryl-ACP + Malonyl-acyl-carrierprotein- => CO2 + 3-Oxohexanoyl-[acp] + ACP | cytosol | 2.3.1.41, 2.3.1.85, 2.3.1.86, 2.3.1.179, 2.3.1.180 | - | -
(3R)-3-Hydroxyhexanoyl-[acyl-carrier-protein]:NADP+ oxidoreductase | NADPH + H+ + 3-Oxohexanoyl-[acp] => NADP + D-3-Hydroxyhexanoyl-[acp] | cytosol | 1.1.1.100, 2.3.1.85, 2.3.1.86 | - | -
(3R)-3-Hydroxybutanoyl-[acyl-carrier-protein] hydro-lyase | D-3-Hydroxyhexanoyl-[acp] <=> H2O + (2E)-Hexenoyl-[acp] | cytosol | 2.3.1.85, 2.3.1.86, 4.2.1.58 | - | -
Hexanoyl-[acyl-carrier protein]:malonyl-CoA | NADH + H+ + (2E)-Hexenoyl-[acp] => NAD + Hexanoyl-ACP | cytosol | 1.3.1.9, 2.3.1.86 | - | -
hexanoyl-[acyl-carrier protein]:malonyl-[acyl-carrier-protein] | H+ + Hexanoyl-ACP + Malonyl-acyl-carrierprotein- => CO2 + 3-oxooctanoyl-acp + ACP | cytosol | 2.3.1.41, 2.3.1.85, 2.3.1.86, 2.3.1.179, 2.3.1.180 | - | -
(3R)-3-Hydroxyoctanoyl-[acyl-carrier-protein]:NADP+ oxidoreductase | NADPH + H+ + 3-oxooctanoyl-acp => NADP + (R)-3-Hydroxyoctanoyl-[acyl-carrier protein] | cytosol | 1.1.1.100, 2.3.1.85, 2.3.1.86 | - | -
(3R)-3-Hydroxybutanoyl-[acyl-carrier-protein] hydro-lyase | (R)-3-Hydroxyoctanoyl-[acyl-carrier protein] <=> H2O + (2E)-Octenoyl-[acp] | cytosol | 2.3.1.85, 2.3.1.86, 4.2.1.58, 4.2.1.59, 4.2.1.61 | - | -
Octanoyl-[acyl-carrier protein]:malonyl-CoA | NADH + H+ + (2E)-Octenoyl-[acp] => NAD + Octanoyl-ACP | cytosol | 1.3.1.9, 2.3.1.86 | - | -
fatty-acyl-ACP hydrolase | H2O + Octanoyl-ACP => H+ + octanoate + ACP | cytosol | 3.1.2.14, 3.1.2.- | - | -
Octanoyl-[acyl-carrier protein]:malonyl-CoA | NADPH + H+ + (2E)-Octenoyl-[acp] => NADP + Octanoyl-ACP | cytosol | 1.3.1.10, 2.3.1.85 | - | -
Hexanoyl-[acyl-carrier protein]:oxoacyl- and enoyl-reducing and | NADPH + H+ + (2E)-Hexenoyl-[acp] => NADP + Hexanoyl-ACP | cytosol | 1.3.1.10, 2.3.1.85 | - | -
Acyl-[acyl-carrier-protein]:malonyl-[acyl-carrier-protein] | H+ + Malonyl-acyl-carrierprotein- + Acetyl-ACP => CO2 + Acetoacetyl-ACP + ACP | cytosol | 2.3.1.41, 2.3.1.85, 2.3.1.86, 2.3.1.179, 2.3.1.180 | - | -
(3R)-3-Hydroxybutanoyl-[acyl-carrier protein]:NADP+ oxidoreductase | NADP + (R)-3-Hydroxybutanoyl-[acyl-carrier protein] <=> NADPH + H+ + Acetoacetyl-ACP | cytosol | 1.1.1.100, 2.3.1.85, 2.3.1.86 | - | -
(3R)-3-Hydroxybutanoyl-[acyl-carrier-protein] hydro-lyase | (R)-3-Hydroxybutanoyl-[acyl-carrier protein] <=> H2O + But-2-enoyl-[acyl-carrier protein] | cytosol | 4.2.1.58 | - | -
Butyryl-[acyl-carrier protein]:malonyl-CoA | NADH + H+ + But-2-enoyl-[acyl-carrier protein] => NAD + Butyryl-ACP | cytosol | 1.3.1.9, 2.3.1.86 | - | -
Butyryl-[acyl-carrier protein]:malonyl-CoA | NADPH + H+ + But-2-enoyl-[acyl-carrier protein] => NADP + Butyryl-ACP | cytosol | 1.3.1.10 | - | -
Oleoyl-[acyl-carrier-protein] hydrolase | H2O + Octadecenoyl-ACP => H+ + Oleate + ACP | cytosol | 3.1.2.14 | - | -
3oxoacyl-acp reductase (c18:0) | NADPH + H+ + 3-Oxostearoyl-[acp] => NADP + 3-Hydroxystearoyl-[acp] | cytosol | 1.1.1.100 | - | -
rxn07579 | NADH + H+ + (2E)-Octadecenoyl-[acp] => NAD + Stearoyl-[acyl-carrier protein] | cytosol | 1.3.1.- | - | -
fatty-acyl-ACP hydrolase | H2O + Octadecanoyl-ACP => H+ + ocdca + ACP | cytosol | 3.1.2.14 | - | -

Subsystem: Fatty acid biosynthesis